A KEGG organism pathway
Organism: Bacillus subtilis subsp. subtilis AG1839 (Prokaryotes > Bacteria > Bacilli > Bacillus)
Projected from a reference pathway through KEGG orthologs, so not all of it need apply to this organism.

## Genes
* htpG (BSUB_04224): heat shock protein 90 [K04079]
* BSUB_00075: tRNA-Met [K14230]
* BSUB_00654: tRNA-Met [K14230]
* BSUB_00957: tRNA-Met [K14230]
* BSUB_03297: tRNA-Met [K14230]
* BSUB_03299: tRNA-Met [K14230]
* BSUB_03300: tRNA-Met [K14230]
* dnaK (BSUB_02724): molecular chaperone DnaK [K04043]
* groEL (BSUB_00669): molecular chaperone GroEL [K04077; EC 5.6.1.7]

The pathway described above: Integrated stress response (ISR) signaling pathway - Bacillus subtilis subsp. subtilis AG1839
KEGG pathway bsut04156
Class: Cellular Processes > Cell growth and death
